AGORA2 Helicobacter pylori Hp P 2b: Galactose metabolism
Organism: Helicobacter pylori Hp P 2b
4 reactions and 8 genes.
Reactions are grouped by the subsystem they have in other AGORA2 strains.

1. 2-dehydro-3-deoxy-6-phosphogalactonate aldolase, EC 4.1.2.21
   2-Dehydro-3-deoxy-D-galactonate 6-phosphate ⇌ Glyceraldehyde 3-phosphate + Pyruvate  (cytoplasm)
   Genes: AYS08_RS04285 or AYS08_RS07575 or WP_000850847.1
   MetaNetX MNXR55208

2. UTP-Glucose-1-Phosphate Uridylyltransferase, EC 2.7.7.9
   D-Glucose 1-phosphate + H+ + UTP ⇌ Diphosphate + UDPglucose  (cytoplasm)
   Genes: WP_000591472.1 or AYS08_RS03480
   MetaNetX MNXR69105

3. UDPglucose 4-Epimerase, EC 5.1.3.2
   UDPglucose ⇌ UDP-D-galactose(2-)  (cytoplasm)
   Genes: AYS08_RS05590 or WP_001196165.1
   KEGG R00291; MetaNetX MNXR105057

4. 1,4-Lactone hydroxyacylhydrolase
   1,4-Lactone + H2O ⇌ 4-Hydroxyacid + H+  (cytoplasm)
   Genes: WP_000174003.1